Selenocompound metabolism in Holdemania filiformis
Subsystem of 61171.3 (emmamglass/ProbioticsAndWomensHealth), a genome-scale metabolic model of Holdemania filiformis. It holds 6 reactions and 21 genes.
The model file names no subsystems; reactions are grouped by the subsystem or pathway that their identifiers have in BiGG, VMH, KEGG or MetaCyc, so a group may be only a fragment of its pathway.
The model names genes by KEGG entries, such as win:WPG_1953. These are probably homologs, not this organism's own genes.

1. ATP:selenate adenylyltransferase (rxn23129_c), EC 2.7.7.4
   Selenate + ATP <=> Adenylylselenate + PPi  (cytosol)
   Genes: win:WPG_1953 or pgz:C2E15_16770 or nio:NITINOP_1277 or same:SAMCFNEI73_pB0079 or ckl:CKL_1795 or rpb:RPB_1042 or pmob:HG718_01310 or fer:FNB15_04195

2. Hydrogen selenide:NADP+ oxidoreductase (rxn32752_c), EC 1.8.1.-, 1.8.1.9
   Selenite + 3 NADPH + 4 H+ <=> Selenide + 3 H2O + 3 NADP  (cytosol)
   Genes: goq:ACH46_10195 or ciu:G4D55_18330 or bprs:CK3_07190 or bpro:PMF13cell1_03200 or dalk:DSCA_28260

3. methaneselenol:NADP+ oxidoreductase (rxn16213_c), EC 1.8.1.9
   Methylselenic acid + 2 NADPH + 3 H+ <=> 2 H2O + 2 NADP + Methaneselenol  (cytosol)
   Genes: goq:ACH46_10195 or ciu:G4D55_18330 or bprs:CK3_07190 or bpro:PMF13cell1_03200 or dalk:DSCA_28260

4. Selenomethionine methanethiol-lyase (deaminating) (rxn03263_c), EC 4.4.1.1, 4.4.1.11
   Selenomethionine + H2O <=> Methaneselenol + NH3 + 2-Oxobutyrate  (cytosol)
   Genes: cbi:CLJ_B0032

5. Selenocystathionine L-homocysteine-lyase (deaminating) (rxn03379_c), EC 4.4.1.8
   Selenocystathionine + H2O <=> Selenohomocysteine + NH3 + Pyruvate  (cytosol)
   Genes: fno:Fnod_0217 or ciu:G4D55_02255 or cbol:CGC65_23245 or tta:Theth_1508 or aac:Aaci_1855 or cbei:LF65_01923

6. 5-methyltetrahydropteroyltri-L-glutamate:L-selenohomocysteine Se-methyltransferase (rxn16206_c), EC 2.1.1.13, 2.1.1.14
   5-Methyltetrahydropteroyltri-L-glutamate + Selenohomocysteine <=> Tetrahydropteroyltri-L-glutamate + Selenomethionine  (cytosol)
   Genes: daa:AKL17_2636

Genes: cbi:CLJ_B0032, win:WPG_1953, pgz:C2E15_16770, nio:NITINOP_1277, same:SAMCFNEI73_pB0079, ckl:CKL_1795, rpb:RPB_1042, pmob:HG718_01310, fer:FNB15_04195, goq:ACH46_10195, ciu:G4D55_18330, bprs:CK3_07190, bpro:PMF13cell1_03200, dalk:DSCA_28260, fno:Fnod_0217, ciu:G4D55_02255, cbol:CGC65_23245, tta:Theth_1508, aac:Aaci_1855, cbei:LF65_01923, daa:AKL17_2636